34062.31 (emmamglass/PATHGENN): alpha-Linolenic acid metabolism
Organism: Faucicola osloensis
3 reactions and 1 gene.
The model file names no subsystems; reactions are grouped by the subsystem or pathway that their identifiers have in BiGG, VMH, KEGG or MetaCyc, so a group may be only a fragment of its pathway.
Gene identifiers with a prefix, such as mos:AXE82_04475, appear to be sequence matches in KEGG and can belong to other species.

1. rxn07689, EC 2.3.1.16
   (+)-7-Isojasmonic acid CoA + Acetyl-CoA <=> 3-Oxo-OPC4-CoA + CoA  (cytosol)
   Genes: mos:AXE82_04475

2. rxn07681, EC 2.3.1.16
   OPC6-CoA + Acetyl-CoA <=> 3-Oxo-OPC8-CoA + CoA  (cytosol)
   Genes: mos:AXE82_04475

3. rxn07685, EC 2.3.1.16
   OPC4-CoA + Acetyl-CoA <=> 3-Oxo-OPC6-CoA + CoA  (cytosol)
   Genes: mos:AXE82_04475